87541.3 (emmamglass/bacterialvaginosis_interactions): Vitamin B6 metabolism
Organism: Aerococcus christensenii
10 reactions and 4 genes.
The model file names no subsystems; reactions are grouped by the subsystem or pathway that their identifiers have in BiGG, VMH, KEGG or MetaCyc, so a group may be only a fragment of its pathway.
Gene identifiers with a prefix, such as acg:AWM71_01785, appear to be sequence matches in KEGG and can belong to other species.

1. O-Phospho-4-hydroxy-L-threonine phospho-lyase (adding water) (rxn03446_c), EC 4.2.3.1
   4-(Phosphonooxy)-threonine + H2O → 4-Hydroxy-L-threonine + Phosphate  (cytosol)
   Genes: acg:AWM71_01785

2. NAD-dependent threonine 4-phosphate dehydrogenase (rxn03951_c), EC 1.1.1.262
   NAD + 4-(Phosphonooxy)-threonine ⇌ 2-Amino-3-oxo-4-phosphonooxybutyrate + NADH + H+  (cytosol)
   Genes: rhj:HZY79_12550

3. rxn05116 (rxn05116_c)
   H+ + 2-Amino-3-oxo-4-phosphonooxybutyrate → 3-Amino-2-oxopropyl phosphate + CO2  (cytosol)
   Genes: rhj:HZY79_12550

4. 2.7.1.35 (Plastidal) (rxn38692_c), EC 2.7.1.-
   Pyridoxol + ATP ⇌ Pyridoxine phosphate + ADP + H+  (cytosol)
   Genes: acg:AWM71_05265

5. 1.4.3.5 (Plastidal) (rxn38693_c)
   O2 + Pyridoxine phosphate → Pyridoxal phosphate + H2O2  (cytosol)
   Genes: abae:CL176_07285

6. Rxnbwi-11.D (rxn38691_c), EC 2.7.1.35
   Pyridoxal + ATP ⇌ Pyridoxal phosphate + ADP + H+  (cytosol)
   Genes: acg:AWM71_05265

7. 2.7.1.35 (Plastidal) (rxn38694_c)
   PM + ATP ⇌ Pyridoxamine phosphate + ADP + H+  (cytosol)
   Genes: acg:AWM71_05265

8. 1.4.3.5 (Plastidal) (rxn31960_c)
   H2O + O2 + Pyridoxamine phosphate → NH3 + Pyridoxal phosphate + H2O2  (cytosol)
   Genes: abae:CL176_07285

9. Pyridoxine:oxygen oxidoreductase (deaminating) (rxn01252_c), EC 1.1.3.12, 1.4.3.5
   O2 + Pyridoxol → H2O2 + Pyridoxal  (cytosol)
   Genes: abae:CL176_07285

10. Pyridoxamine:oxygen oxidoreductase (deaminating) (rxn01251_c), EC 1.4.3.5
   PM + H2O + O2 → NH3 + H2O2 + Pyridoxal  (cytosol)
   Genes: abae:CL176_07285